DF (cumbof/muODE): isoprene biosynthesis II (engineered)
Organism: an organism or community that the file does not name
3 reactions and 2 genes.

- ATP + 5-diphosphomevalonate -> Phosphate + CO2 + ADP + Isopentenyldiphosphate in the cytosol. ATP:(R)-5-diphosphomevalonate carboxy-lyase (adding ATP; isopentenyl-diphosphate-forming) (EC 4.1.1.33), encoded by CP102279_1_2894 or CP102279_1_970. KEGG R01121; MetaNetX MNXR97776.
- Isopentenyldiphosphate <-> DMAPP in the cytosol. Isopentenyl-diphosphate delta3-delta2-isomerase (EC 5.3.3.2), no gene assigned. KEGG R01123; MetaNetX MNXR100796.
- Isopentenyl phosphate <-> DMAP in the cytosol. Isopentenyl phosphate isomerase (EC 5.3.3.2), no gene assigned.